426430.24 (emmamglass/PATHGENN): genome-scale metabolic model of Staphylococcus aureus subsp. aureus str. Newman
File 426430.24.sbml in the GitHub repository emmamglass/PATHGENN.

The model has 1154 reactions, 1215 metabolites and 880 genes. Metabolites by compartment: cytosol 1177, extracellular 38.
The model file names no subsystems; reactions are grouped by the subsystem or pathway that their identifiers have in BiGG, VMH, KEGG or MetaCyc, so a group may be only a fragment of its pathway.

Subsystems (reactions, genes):
- Reactions with no subsystem: 95, 125
- Purine metabolism: 80, 74
- Pyrimidine metabolism: 70, 54
- Exchange and demand reactions: 46, 0
- Fatty acid biosynthesis: 39, 17
- Arginine and proline metabolism: 33, 43
- Transport: 32, 0
- Glycolysis / Gluconeogenesis: 31, 54
- Glycine, serine and threonine metabolism: 28, 34
- Cysteine and methionine metabolism: 24, 26
- Porphyrin and chlorophyll metabolism: 22, 30
- Ubiquinone and other terpenoid-quinone biosynthesis: 22, 20
- Pentose phosphate pathway: 21, 28
- Metabolism of xenobiotics by cytochrome P450: 20, 5
- Fatty acid elongation: 20, 5
- Phenylalanine, tyrosine and tryptophan biosynthesis: 19, 24
- Alanine, aspartate and glutamate metabolism: 18, 22
- Amino sugar and nucleotide sugar metabolism: 17, 22
- Folate biosynthesis: 17, 15
- Glycerophospholipid metabolism: 16, 20
- Valine, leucine and isoleucine biosynthesis: 16, 10
- Histidine metabolism: 15, 18
- Pantothenate and CoA biosynthesis: 15, 15
- Valine, leucine and isoleucine degradation: 14, 11
- Pyruvate metabolism: 14, 29
- Nicotinate and nicotinamide metabolism: 14, 17
- Starch and sucrose metabolism: 13, 16
- Galactose metabolism: 13, 21
- Terpenoid backbone biosynthesis: 13, 11
- One carbon pool by folate: 13, 11
- Phenylalanine metabolism: 12, 21
- Citrate cycle (TCA cycle): 12, 15
- Tryptophan metabolism: 11, 14
- Methane metabolism: 11, 11
- Lysine biosynthesis: 10, 17
- Riboflavin metabolism: 10, 15
- Drug metabolism - other enzymes: 10, 10
- Fructose and mannose metabolism: 9, 16
- Thiamine metabolism: 9, 12
- Glycerolipid metabolism: 9, 18
- Peptidoglycan biosynthesis: 9, 10
- Pentose and glucuronate interconversions: 9, 13
- Glutathione metabolism: 8, 6
- Benzoate degradation: 8, 10
- Selenocompound metabolism: 7, 23
- Fatty Acid Degradation: 7, 13
- Vitamin B6 metabolism: 7, 8
- Propanoate metabolism: 7, 10
- Butanoate metabolism: 6, 5
- Glyoxylate and dicarboxylate metabolism: 6, 18
- Limonene and pinene degradation: 6, 10
- Biotin metabolism: 6, 6
- beta-Alanine metabolism: 6, 7
- Glucosinolate biosynthesis: 6, 1
- Sulfur metabolism: 5, 10
- Aminobenzoate degradation: 4, 5
- Drug metabolism - cytochrome P450: 4, 5
- Nitrotoluene degradation: 4, 2
- D-Alanine metabolism: 4, 8
- Nitrogen metabolism: 4, 11
- Chloroalkane and chloroalkene degradation: 4, 8
- Streptomycin biosynthesis: 4, 11
- Primary bile acid biosynthesis: 4, 1
- Styrene degradation: 3, 5
- D-Glutamine and D-glutamate metabolism: 3, 4
- Ascorbate and aldarate metabolism: 3, 11
- Chlorocyclohexane and chlorobenzene degradation: 3, 6
- Cyanoamino acid metabolism: 3, 2
- Taurine and hypotaurine metabolism: 3, 4
- Tyrosine metabolism: 3, 6
- D-Arginine and D-ornithine metabolism: 3, 2
- staphyloxanthin biosynthesis: 3, 1
- Carotenoid biosynthesis: 3, 2
- Xylene degradation: 3, 3
- Inositol phosphate metabolism: 3, 4
- alpha-Linolenic acid metabolism: 3, 1
- superpathway of phospholipid biosynthesis I (bacteria): 3, 0
- Aminoacyl-tRNA biosynthesis: 2, 3
- Ether lipid metabolism: 2, 3
- Lipoic acid metabolism: 2, 4
- Naphthalene degradation: 2, 4
- molybdenum cofactor biosynthesis: 2, 4
- Caprolactam degradation: 2, 6
- Phenylpropanoid biosynthesis: 2, 2
- Sphingolipid metabolism: 2, 2
- Carbon fixation in photosynthetic organisms: 2, 4
- Arachidonic acid metabolism: 2, 2
- Lipopolysaccharide biosynthesis: 2, 2
- Geraniol degradation: 2, 1
- thiazole biosynthesis III (eukaryotes): 2, 0
- C4 photosynthetic carbon assimilation cycle, NAD-ME type: 2, 0
- Synthesis and degradation of ketone bodies: 1, 1
- Biosynthesis of unsaturated fatty acids: 1, 4
- pyruvate fermentation to acetate and lactate I: 1, 5
- Carbon fixation pathways in prokaryotes: 1, 1
- glycerol degradation V: 1, 5
- trehalose degradation I (low osmolarity): 1, 1
- Retinol metabolism: 1, 3
- C5-Branched dibasic acid metabolism: 1, 2
- Lysine degradation: 1, 1
- superpathway of seleno-compound metabolism: 1, 3
- Steroid biosynthesis: 1, 1
- Butirosin and neomycin biosynthesis: 1, 4
- Steroid hormone biosynthesis: 1, 1
- N-Glycan biosynthesis: 1, 1
- fatty acid beta-oxidation II (peroxisome): 1, 1
- superpathway of cytosolic glycolysis (plants), pyruvate dehydrogenase and TCA cycle: 1, 4
- unsaturated, even numbered fatty acid beta-oxidation: 1, 1
- beta-alanine biosynthesis II: 1, 3
- Biosynthesis of ansamycins: 1, 2
- Polyketide sugar unit biosynthesis: 1, 1
- citrate lyase activation: 1, 1
- enterobacterial common antigen biosynthesis: 1, 1
- Phosphonate and phosphinate metabolism: 1, 1
- ribose phosphorylation: 1, 1
- Penicillin and cephalosporin biosynthesis: 1, 1
- 4-hydroxyphenylacetate degradation: 1, 1
- Ethylbenzene degradation: 1, 1
- base-degraded thiamine salvage: 1, 1
- Steroid degradation: 1, 1
- iron reduction and absorption: 1, 0
- poly(ribitol phosphate) wall teichoic acid biosynthesis I (B. subtilis): 1, 0
- superpathway of fatty acid biosynthesis II (plant): 1, 0
- coenzyme B/coenzyme M regeneration II (ferredoxin-dependent): 1, 0
- L-lysine biosynthesis I: 1, 0
- coenzyme B/coenzyme M regeneration V (formate-dependent): 1, 0
- rubber biosynthesis: 1, 0

Biomass reaction Biomass Reaction: 0.4 Protein biosynthesis + 0.15 RNA transcription + 0.05 DNA replication + 0.05 Lipid + 0.2 Cell Wall polymer + 0.2 Cofactor Pool + 20 H2O + 20 ATP => Biomass + 20 ADP + 20 Phosphate